One subsystem of Edwardsiella_ictaluri_Metacyc (JunGeng/Microbiota-D3), a genome-scale metabolic model of Edwardsiella ictaluri: 4 reactions and 3 genes.

reaction | equation | compartment | EC | gene rule | PMID
hydroxyethylthiazole kinase | ATP + 5-(2-hydroxyethyl)-4-methylthiazole → ADP + H+ + 4-methyl-5-(2-phosphooxyethyl)thiazole | system | 2.7.1.50 | WP_015870538.1 | -
TMP diphosphorylase;thiamine-phosphate diphosphorylase;thiamine monophosphate pyrophosphorylase;thiamine phosphate synthase | 4-amino-2-methyl-5-(diphosphooxymethyl)pyrimidine + H+ + 4-methyl-5-(2-phosphooxyethyl)thiazole → diphosphate + thiamine phosphate | system | 2.5.1.3 | thiE [WP_015869635.1] | -
HMP kinase;4-amino-2-methyl-5-hydroxymethylpyrimidine kinase;hydroxymethylpyrimidine (HMP) kinase | ATP + 4-amino-2-methyl-5-pyrimidinemethanol → ADP + 4-amino-2-methyl-5-(phosphooxymethyl)pyrimidine + H+ | system | 2.7.1.49 | thiD [WP_035610390.1] | -
4-amino-2-methyl-5-phosphomethylpyrimidine kinase;HMP-P kinase;4-amino-2-methyl-5-hydroxymethylpyrimidine phosphate kinase;hydroxymethylpyrimidine phosphate (HMP-P) kinase | 4-amino-2-methyl-5-(phosphooxymethyl)pyrimidine + ATP → ADP + 4-amino-2-methyl-5-(diphosphooxymethyl)pyrimidine | system | 2.7.4.7 | thiD [WP_035610390.1] | -

Genes: thiD, WP_015870538.1, thiE

Subsystem: thiamine salvage IV (yeast)